One subsystem of AGORA2 Streptococcus pneumoniae GA07914, a genome-scale metabolic model of Streptococcus pneumoniae GA07914, version 2.01: 8 reactions and 8 genes.

reaction | equation | compartment | EC | gene rule | PMID
4-hydroxy-tetrahydrodipicolinate synthase | L-Aspartate 4-semialdehyde + Pyruvate ⇌ 4-hydroxy-tetrahydrodipicolinate + H2O + H+ | cytosol | - | 760756.3.1641.peg or 760756.3.914.peg | -
4-hydroxy-tetrahydrodipicolinate reductase | 4-hydroxy-tetrahydrodipicolinate + H+ + NADH ⇌ H2O + NAD+ + 2,3,4,5-Tetrahydrodipicolinate | cytosol | - | 760756.3.1413.peg | -
L,L-diaminopimelate aminotransferase (irreversible) | L-glutamate + H2O + H+ + 2,3,4,5-Tetrahydrodipicolinate → LL-2,6-Diaminoheptanedioate + 2-Oxoglutarate | cytosol | - | 760756.3.1926.peg | -
Acetyl-L,L-diaminopimelate aminotransferase | 2-Oxoglutarate + N6-Acetyl-LL-2,6-diaminoheptanedioate ⇌ N Acetyl L 2 amino 6 oxopimelate + L-glutamate | cytosol | 2.6.1.- | 760756.3.1925.peg | -
2,3,4,5-Tetrahydrodipicolinate conversion to L-2-Amino-6-oxopimelate (spontaneous) | H2O + H+ + 2,3,4,5-Tetrahydrodipicolinate → L-2-Amino-6-oxopimelate | cytosol | - | - | -
N-acetyl-L,L-diaminopimelate deacetylase irreversible | H2O + N6-Acetyl-LL-2,6-diaminoheptanedioate → LL-2,6-Diaminoheptanedioate + Acetate | cytosol | - | CN50_RS12705 | -
diaminopimelate decarboxylase | meso-2,6-Diaminoheptanedioate + H+ → CO2 + L-lysine | cytosol | 4.1.1.20 | CN50_RS11950 | -
lysine decarboxylase | H+ + L-lysine → 1,5-Diaminopentane + CO2 | cytosol | 4.1.1.18 | CN50_RS07030 | -

Subsystem: Lysine metabolism